One subsystem of Penicillium chrysogenum genome-scale model (SysBioChalmers/RAVEN), a genome-scale metabolic model of Penicillium chrysogenum: 8 reactions.

reaction | equation | compartment | EC | gene rule | PMID
L-glutamate:L-cysteine gamma-ligase (ADP-forming) | ATP + L-cysteine + L-glutamate -> ADP + gamma-L-glutamyl-L-cysteine + phosphate | cytosol | 6.3.2.2 | - | -
gamma-L-glutamyl-L-cysteine:glycine ligase (ADP-forming) | ATP + gamma-L-glutamyl-L-cysteine + glycine -> ADP + glutathione + phosphate | cytosol | 6.3.2.3 | - | -
gamma-glutamyltranspeptidase | glutathione + H2O -> L-cysteinylglycine + L-glutamate | cytosol | 2.3.2.2 | - | -
L-cysteinylglycine dipeptidase | H2O + L-cysteinylglycine -> glycine + L-cysteine | cytosol | 3.4.11.2 | - | -
glutathione:hydrogen-peroxide oxidoreductase | 2 glutathione + H2O2 -> 2 H2O + oxidized glutathione | cytosol | 1.11.1.9 | - | -
glutathione:NADP+ oxidoreductase | NADPH + oxidized glutathione -> 2 glutathione + NADP(+) | cytosol | 1.8.1.7 | - | -
gamma-glutamylcyclotransferase | gamma-L-glutamyl-L-cysteine -> 5-oxo-L-proline + L-cysteine | cytosol | 2.3.2.4 | - | -
5-oxo-L-proline amidohydrolase (ATP-hydrolysing) | 5-oxo-L-proline + ATP + 2 H2O -> ADP + L-glutamate + phosphate | cytosol | 3.5.2.9 | - | -

Subsystem: Glutathione metabolism